# Cardiolipin Biosynthesis CL(8:0/12:0/18:2(9Z,11Z)/i-20:0) (SMP0305062)

Organism: Mus musculus
Category: Metabolite Pathway / Metabolic

## Description
Cardiolipin (CL) is an important component of the inner mitochondrial membrane where it constitutes about 20% of the total lipid composition. It is essential for the optimal function of numerous enzymes that are involved in mitochondrial energy metabolism (Wikipedia). Cardiolipin biosynthesis occurs mainly in the mitochondria, but there also exists an alternative synthesis route for CDP-diacylglycerol that takes place in the endoplasmic reticulum. This second route may supplement this pathway. All membrane-localized enzymes are coloured dark green in the image. First, dihydroxyacetone phosphate (or glycerone phosphate) from glycolysis is used by the cytosolic enzyme glycerol-3-phosphate dehydrogenase [NAD(+)] to synthesize sn-glycerol 3-phosphate. Second, the mitochondrial outer membrane enzyme glycerol-3-phosphate acyltransferase esterifies an acyl-group to the sn-1 position of sn-glycerol 3-phosphate to form 1-acyl-sn-glycerol 3-phosphate (lysophosphatidic acid or LPA). Third, the enzyme 1-acyl-sn-glycerol-3-phosphate acyltransferase converts LPA into phosphatidic acid (PA or 1,2-diacyl-sn-glycerol 3-phosphate) by esterifying an acyl-group to the sn-2 position of the glycerol backbone. PA is then transferred to the inner mitochondrial membrane to continue cardiolipin synthesis. Fourth, magnesium-dependent phosphatidate cytidylyltransferase catalyzes the conversion of PA into CDP-diacylglycerol. Fifth, CDP-diacylglycerol--glycerol-3-phosphate 3-phosphatidyltransferase synthesizes phosphatidylglycerophosphate (PGP). Sixth, phosphatidylglycerophosphatase and protein-tyrosine phosphatase dephosphorylates PGP to form phosphatidylglycerol (PG). Last, cardiolipin synthase catalyzes the synthesis of cardiolipin by transferring a phosphatidyl group from a second CDP-diacylglycerol to PG. It requires a divalent metal cation cofactor.

## Proteins
Glycerol-3-phosphate dehydrogenase [NAD(+)], cytoplasmic (Gpd1, P13707); Glycerol-3-phosphate dehydrogenase [NAD(+)], cytoplasmic (Gpd1, Q5DTS5); 1-Acyl-sn-glycerol-3-phosphate acyltransferase epsilon (Agpat5, Q9D1E8); 1-acyl-sn-glycerol-3-phosphate acyltransferase epsilon (Agpat5, Q8CGN6); Phosphatidate cytidylyltransferase 2 (Cds2, Q99L43); Phosphatidate cytidylyltransferase 2 (Cds2, Q6NSU1); CDP-diacylglycerol--glycerol-3-phosphate 3-phosphatidyltransferase, mitochondrial (Pgs1, Q8BHF7); CDP-diacylglycerol--glycerol-3-phosphate 3-phosphatidyltransferase, mitochondrial (Pgs1, Q8R4R7); Phosphatidylglycerophosphatase and protein-tyrosine phosphatase 1 (Ptpmt1, Q66GT5); Phosphatidylglycerophosphatase and protein-tyrosine phosphatase 1 (Ptpmt1, Q9D622); Glycerol-3-phosphate acyltransferase; Cardiolipin synthase

## Genes in the diagram
Gpam, Crls1

## Metabolites
CDP-DG(18:2(9Z,11Z)/i-20:0); Coenzyme A; Cytidine monophosphate; Cytidine triphosphate; Dihydroxyacetone phosphate; Glycerol 3-phosphate; Hydrogen Ion; Lauroyl-CoA; LysoPA(8:0/0:0); NAD; NADH; Octanoyl-CoA; PA(8:0/12:0); PG(16:0/16:0); Phosphate; Pyrophosphate; Water

## Reactions among these elements
1. Dihydroxyacetone phosphate + NADH => Glycerol 3-phosphate + NAD; catalyst: Glycerol-3-phosphate dehydrogenase [NAD(+)], cytoplasmic (Gpd1)
2. Octanoyl-CoA + Glycerol 3-phosphate => Coenzyme A + LysoPA(8:0/0:0); catalyst: Glycerol-3-phosphate acyltransferase (Gpam)
3. LysoPA(8:0/0:0) + Lauroyl-CoA => Coenzyme A + PA(8:0/12:0); catalyst: 1-Acyl-sn-glycerol-3-phosphate acyltransferase epsilon

## References
PMID 3027100, PMID 3755721, PMID 3015943, PMID 1721057, PMID 16682971, PMID 16141072